PJ (cumbof/muODE): adenosine deoxyribonucleotides de novo biosynthesis II
Organism: an organism or community that the file does not name
16 reactions and 2 genes.

1. ATP:2'-deoxy-5-hydroxymethylcytidine-5'-diphosphate phosphotransferase, EC 2.7.4.6
   ATP + 2'-Deoxy-5-hydroxymethylcytidine-5'-diphosphate <=> ADP + 2'-Deoxy-5-hydroxymethylcytidine-5'-triphosphate  (cytosol)
   Genes: CP102285_1_1927
   KEGG R00139; MetaNetX MNXR106405

2. ATP:UDP phosphotransferase, EC 2.7.4.6
   ATP + UDP <=> ADP + UTP  (cytosol)
   Genes: CP102285_1_1927
   KEGG R00156; MetaNetX MNXR101935

3. Anaerobic Uridine desoxribonucleotide-triphosphate reductase, EC 1.1.98.6
   H+ + UTP + Formate => H2O + CO2 + dUTP  (cytosol)
   Genes: CP102285_1_3513

4. ATP:dUDP phosphotransferase, EC 2.7.4.6
   ATP + dUDP <=> ADP + dUTP  (cytosol)
   Genes: CP102285_1_1927
   KEGG R02331; MetaNetX MNXR101938

5. ATP:GDP phosphotransferase, EC 2.7.4.6
   ATP + GDP <=> ADP + GTP  (cytosol)
   Genes: CP102285_1_1927
   KEGG R00330; MetaNetX MNXR96119

6. ATP:nucleoside-diphosphate phosphotransferase, EC 2.7.4.6
   ATP + NDP <=> ADP + NTP  (cytosol)
   Genes: CP102285_1_1927
   KEGG R00331; MetaNetX MNXR106478

7. ATP:CDP phosphotransferase, EC 2.7.4.6
   ATP + CDP <=> ADP + CTP  (cytosol)
   Genes: CP102285_1_1927
   KEGG R00570; MetaNetX MNXR101936

8. Anaerobic Cytosine desoxribonucleotide-triphosphate reductase, EC 1.1.98.6
   H+ + Formate + CTP => H2O + CO2 + dCTP  (cytosol)
   Genes: CP102285_1_3513

9. ATP:dCDP phosphotransferase, EC 2.7.4.6
   ATP + dCDP <=> ADP + dCTP  (cytosol)
   Genes: CP102285_1_1927
   KEGG R02326; MetaNetX MNXR101939

10. ATP:IDP phosphotransferase, EC 2.7.4.6
   ATP + IDP <=> ADP + ITP  (cytosol)
   Genes: CP102285_1_1927
   KEGG R00722; MetaNetX MNXR101941

11. ATP:dADP phosphotransferase, EC 2.7.4.6
   ATP + dADP <=> ADP + dATP  (cytosol)
   Genes: CP102285_1_1927
   KEGG R01137; MetaNetX MNXR101940

12. ATP:dGDP phosphotransferase, EC 2.7.4.6
   ATP + dGDP <=> ADP + dGTP  (cytosol)
   Genes: CP102285_1_1927
   KEGG R01857; MetaNetX MNXR96118

13. ATP:dTDP phosphotransferase, EC 2.7.4.6
   ATP + dTDP <=> ADP + TTP  (cytosol)
   Genes: CP102285_1_1927
   KEGG R02093; MetaNetX MNXR101937

14. ATP:dIDP phosphotransferase, EC 2.7.4.6
   ATP + dIDP <=> ADP + dITP  (cytosol)
   Genes: CP102285_1_1927
   KEGG R03530; MetaNetX MNXR101934

15. Anaerobic Adenosine desoxribonucleotide-triphosphate reductase, EC 1.1.98.6
   H+ + ATP + Formate => H2O + CO2 + dATP  (cytosol)
   Genes: CP102285_1_3513

16. Anaerobic Guanine desoxribonucleotide-triphosphate reductase, EC 1.1.98.6
   H+ + Formate + GTP => H2O + CO2 + dGTP  (cytosol)
   Genes: CP102285_1_3513

Genes: CP102285_1_1927, CP102285_1_3513